Pentose and glucuronate interconversions in an organism or community that the file does not name
Subsystem of Lactobacillus_SEED_model (itsamit/BovineGut), a genome-scale metabolic model of an organism or community that the file does not name. It holds 8 reactions and 8 genes.
The model file names no subsystems; reactions are grouped by the subsystem or pathway that their identifiers have in BiGG, VMH, KEGG or MetaCyc, so a group may be only a fragment of its pathway.

- Xylose <-> D-Lyxulose in the cytosol_0. D xylose aldose ketose isomerase (EC 5.3.1.5), encoded by fig|6666666.1104740.peg.943.
- UTP + Glucose-1-phosphate <-> PPi + UDP-glucose in the cytosol_0. UTP:alpha-D-glucose-1-phosphate uridylyltransferase (EC 2.7.7.9), encoded by fig|6666666.1104740.peg.2029.
- H2O + 2 NAD + UDP-glucose <-> 2 NADH + 3 H+ + UDPglucuronate in the cytosol_0. UDP glucose NAD plus 6 oxidoreductase (EC 1.1.1.22), encoded by fig|6666666.1104740.peg.1679.
- H2O + Digalacturonate <-> 2 D-Galacturonate in the cytosol_0. rxn05122 (EC 3.2.1.67), encoded by fig|6666666.1104740.peg.2127.
- L-ribulose-5-phosphate <-> L-Xylulose 5-phosphate in the cytosol_0. L-ribulose-5-phosphate 3-epimerase (EC 5.-.-.-, 5.1.3.1, 5.1.3.22), encoded by fig|6666666.1104740.peg.7.
- NADP + L-Lyxitol <-> NADPH + H+ + L-Arabinose in the cytosol_0. L-Arabitol:NADP+ 1-oxidoreductase (EC 1.1.1.21), encoded by fig|6666666.1104740.peg.777.
- L-Arabinose <-> L-Ribulose in the cytosol_0. L Arabinose aldose ketose isomerase (EC 5.3.1.4), encoded by fig|6666666.1104740.peg.1414.
- L-Xylulose 1-phosphate <-> Glycerone-phosphate + Glycolaldehyde in the cytosol_0. L xylulose 1 phosphate glycolaldehyde lyase glycerone phosphate forming (EC 4.1.2.19), encoded by fig|6666666.1104740.peg.1553.

Genes: fig|6666666.1104740.peg.1679, fig|6666666.1104740.peg.1414, fig|6666666.1104740.peg.943, fig|6666666.1104740.peg.2029, fig|6666666.1104740.peg.2127, fig|6666666.1104740.peg.7, fig|6666666.1104740.peg.777, fig|6666666.1104740.peg.1553